One subsystem of Aliivibrio_sp_A20_bc64_testmultiplegenomes (TheMEMOLab/SalmonMicrobialGenomeAtlas_SMGA), a genome-scale metabolic model of an organism or community that the file does not name: 24 reactions and 30 genes.

reaction | equation | compartment | EC | gene rule | PMID
5-deoxyadenosine nuclosidase | 5-Deoxyadenosine + H2O -> 5-deoxyribose + Adenine | cytosol | - | - | -
acetylglutamate kinase | N-acetyl-L-glutamate(2-) + ATP -> N-acetyl-L-gamma-glutamyl phosphate(3-) + ADP | cytosol | 2.7.2.8 | Aliivibrio_sp._A20_bc64__testmultiplegenomes.RAST.CDS.993 | -
Arginine deiminase | L-arginine + H2O -> L-citrulline + Ammonium | cytosol | - | Aliivibrio_sp._A20_bc64__testmultiplegenomes.RAST.CDS.1139 | -
arginine decarboxylase | L-arginine + H+ -> agmatinium(2+) + CO2 | cytosol | 4.1.1.19 | Aliivibrio_sp._A20_bc64__testmultiplegenomes.RAST.CDS.3882 | -
agmatinase | agmatinium(2+) + H2O -> Putrescine + Urea | cytosol | 3.5.3.11 | Aliivibrio_sp._A20_bc64__testmultiplegenomes.RAST.CDS.3881 | -
carboxyspermidine:NADP+ oxidoreductase | L-Aspartate 4-semialdehyde + NADPH + Putrescine <-> Carboxyspermidine + H2O + NADP+ | cytosol | 1.5.1.43 | Aliivibrio_sp._A20_bc64__testmultiplegenomes.RAST.CDS.1681 | -
carboxyspermidine decarboxylase | Carboxyspermidine + 2 H+ -> CO2 + Spermidine | cytosol | 4.1.1, 4.1.1.96 | Aliivibrio_sp._A20_bc64__testmultiplegenomes.RAST.CDS.1682 | -
Spermidine acetyltransferase | Acetyl-CoA + Spermidine -> N(1)-acetylspermidinium(2+) + CoA + H+ | cytosol | 2.3.1.57 | Aliivibrio_sp._A20_bc64__testmultiplegenomes.RAST.CDS.3760 | -
Spermidine acetyltransferase (N8) | Acetyl-CoA + Spermidine -> CoA + H+ + N(8)-acetylspermidinium(2+) | cytosol | 2.3.1.57, 2.6.1.29 | Aliivibrio_sp._A20_bc64__testmultiplegenomes.RAST.CDS.3760 | -
urease | H2O + 2 H+ + Urea -> CO2 + 2 Ammonium | cytosol | 3.5.1.5 | (Aliivibrio_sp._A20_bc64__testmultiplegenomes.RAST.CDS.59 and Aliivibrio_sp._A20_bc64__testmultiplegenomes.RAST.CDS.60 and Aliivibrio_sp._A20_bc64__testmultiplegenomes.RAST.CDS.61 and Aliivibrio_sp._A20_bc64__testmultiplegenomes.RAST.CDS.55) or (Aliivibrio_sp._A20_bc64__testmultiplegenomes.RAST.CDS.58 and Aliivibrio_sp._A20_bc64__testmultiplegenomes.RAST.CDS.57 and Aliivibrio_sp._A20_bc64__testmultiplegenomes.RAST.CDS.56) | -
Arginine succinyltransferase | L-arginine + Succinyl-CoA -> CoA + H+ + N2-Succinyl-L-arginine | cytosol | 2.3.1.109 | Aliivibrio_sp._A20_bc64__testmultiplegenomes.RAST.CDS.1015 | -
Succinylarginine dihydrolase | 2 H2O + 2 H+ + N2-Succinyl-L-arginine -> CO2 + 2 Ammonium + N2-Succinyl-L-ornithine | cytosol | 3.5.3.23 | Aliivibrio_sp._A20_bc64__testmultiplegenomes.RAST.CDS.3905 | -
Succinylornithine transaminase | 2-Oxoglutarate + N2-Succinyl-L-ornithine -> L-glutamate + N2-Succinyl-L-glutamate 5-semialdehyde | cytosol | 2.6.1.81 | Aliivibrio_sp._A20_bc64__testmultiplegenomes.RAST.CDS.1014 | -
glutamate 5-kinase | ATP + L-glutamate -> ADP + L-Glutamate 5-phosphate | cytosol | 2.7.2.11 | Aliivibrio_sp._A20_bc64__testmultiplegenomes.RAST.CDS.2680 | -
Glutamate-5-semialdehyde dehydrogenase, reversible | L-Glutamate 5-phosphate + H+ + NADPH <-> L-Glutamate 5-semialdehyde + NADP+ + phosphate | cytosol | - | Aliivibrio_sp._A20_bc64__testmultiplegenomes.RAST.CDS.2679 | -
Succinylglutamic semialdehyde dehydrogenase | H2O + NAD+ + N2-Succinyl-L-glutamate 5-semialdehyde -> 2 H+ + NADH + N2-Succinyl-L-glutamate | cytosol | 1.2.1.71 | Aliivibrio_sp._A20_bc64__testmultiplegenomes.RAST.CDS.1016 | -
Succinylglutamate desuccinylase | H2O + N2-Succinyl-L-glutamate -> L-glutamate + Succinate | cytosol | 3.5.1.96 | Aliivibrio_sp._A20_bc64__testmultiplegenomes.RAST.CDS.2169 | -
Carbamate kinase | ATP + CO2 + Ammonium <-> ADP + Carbamoyl phosphate + 2 H+ | cytosol | 2.7.2.2 | Aliivibrio_sp._A20_bc64__testmultiplegenomes.RAST.CDS.2808 | -
Creatinine iminohydrolase | creatinine + H2O + H+ <-> N-Methylhydantoin + Ammonium | cytosol | - | Aliivibrio_sp._A20_bc64__testmultiplegenomes.RAST.CDS.201 | -
2-dehydro-3-deoxy-phosphogluconate aldolase | 4-hydroxy-2-oxoglutarate(2-) <-> glyoxylate + Pyruvate | cytosol | 4.1.3.16, 4.1.3.42 | (Aliivibrio_sp._A20_bc64__testmultiplegenomes.RAST.CDS.3035 or Aliivibrio_sp._A20_bc64__testmultiplegenomes.RAST.CDS.2131 or Aliivibrio_sp._A20_bc64__testmultiplegenomes.RAST.CDS.635 or Aliivibrio_sp._A20_bc64__testmultiplegenomes.RAST.CDS.2862) and (Aliivibrio_sp._A20_bc64__testmultiplegenomes.RAST.CDS.2131 or Aliivibrio_sp._A20_bc64__testmultiplegenomes.RAST.CDS.2862 or Aliivibrio_sp._A20_bc64__testmultiplegenomes.RAST.CDS.635 or Aliivibrio_sp._A20_bc64__testmultiplegenomes.RAST.CDS.3035) | -
methylthioadenosine nucleosidase | 5-Methylthioadenosine + H2O -> 5-Methylthio-D-ribose + Adenine | cytosol | 3.2.2.16, 3.2.2.9 | Aliivibrio_sp._A20_bc64__testmultiplegenomes.RAST.CDS.274 and Aliivibrio_sp._A20_bc64__testmultiplegenomes.RAST.CDS.274 | -
L-ProlineNADP+ 5-oxidoreductase | NADP+ + L-proline <-> 1-Pyrroline-5-carboxylate + 2 H+ + NADPH | cytosol | - | Aliivibrio_sp._A20_bc64__testmultiplegenomes.RAST.CDS.1163 | -
L-ProlineNAD+ 5-Oxidoreductase | NAD+ + L-proline -> 1-Pyrroline-5-carboxylate + 2 H+ + NADH | cytosol | 1.5.1.2, 1.5.99.8 | Aliivibrio_sp._A20_bc64__testmultiplegenomes.RAST.CDS.1163 | -
Proline Dehydrogenase | FAD + L-proline -> 1-Pyrroline-5-carboxylate + FADH2 + H+ | cytosol | 1.5.-.-, 1.5.99.8 | Aliivibrio_sp._A20_bc64__testmultiplegenomes.RAST.CDS.3861 | -

Genes: Aliivibrio_sp._A20_bc64__testmultiplegenomes.RAST.CDS.993, Aliivibrio_sp._A20_bc64__testmultiplegenomes.RAST.CDS.3881, Aliivibrio_sp._A20_bc64__testmultiplegenomes.RAST.CDS.1139, Aliivibrio_sp._A20_bc64__testmultiplegenomes.RAST.CDS.3882, Aliivibrio_sp._A20_bc64__testmultiplegenomes.RAST.CDS.1015, Aliivibrio_sp._A20_bc64__testmultiplegenomes.RAST.CDS.2808, Aliivibrio_sp._A20_bc64__testmultiplegenomes.RAST.CDS.201, Aliivibrio_sp._A20_bc64__testmultiplegenomes.RAST.CDS.1682, Aliivibrio_sp._A20_bc64__testmultiplegenomes.RAST.CDS.1681, Aliivibrio_sp._A20_bc64__testmultiplegenomes.RAST.CDS.3035, Aliivibrio_sp._A20_bc64__testmultiplegenomes.RAST.CDS.2131, Aliivibrio_sp._A20_bc64__testmultiplegenomes.RAST.CDS.635, Aliivibrio_sp._A20_bc64__testmultiplegenomes.RAST.CDS.2862, Aliivibrio_sp._A20_bc64__testmultiplegenomes.RAST.CDS.2679, Aliivibrio_sp._A20_bc64__testmultiplegenomes.RAST.CDS.2680, Aliivibrio_sp._A20_bc64__testmultiplegenomes.RAST.CDS.274, Aliivibrio_sp._A20_bc64__testmultiplegenomes.RAST.CDS.1163, Aliivibrio_sp._A20_bc64__testmultiplegenomes.RAST.CDS.3861, Aliivibrio_sp._A20_bc64__testmultiplegenomes.RAST.CDS.3905, Aliivibrio_sp._A20_bc64__testmultiplegenomes.RAST.CDS.2169, Aliivibrio_sp._A20_bc64__testmultiplegenomes.RAST.CDS.1016, Aliivibrio_sp._A20_bc64__testmultiplegenomes.RAST.CDS.1014, Aliivibrio_sp._A20_bc64__testmultiplegenomes.RAST.CDS.3760, Aliivibrio_sp._A20_bc64__testmultiplegenomes.RAST.CDS.59, Aliivibrio_sp._A20_bc64__testmultiplegenomes.RAST.CDS.60, Aliivibrio_sp._A20_bc64__testmultiplegenomes.RAST.CDS.61, Aliivibrio_sp._A20_bc64__testmultiplegenomes.RAST.CDS.55, Aliivibrio_sp._A20_bc64__testmultiplegenomes.RAST.CDS.58, Aliivibrio_sp._A20_bc64__testmultiplegenomes.RAST.CDS.57, Aliivibrio_sp._A20_bc64__testmultiplegenomes.RAST.CDS.56

Subsystem: Arginine and proline metabolism